Path2Models BMID000000140721: Methane metabolism
Organism: Shigella flexneri serotype 5b (strain 8401)
29 reactions and 72 genes.
The model assigns no subsystems; reactions are grouped by the KEGG pathway of their KEGG reaction, so a group may be only a fragment of its pathway. Arrows are two-way because the pipeline did not curate directions.

1. D-fructose-1,6-bisphosphate D-glyceraldehyde-3-phosphate-lyase (glycerone-phosphate-forming) (MNXR2184_i), EC 4.1.2.13
   D-fructofuranose 1,6-bisphosphate(4-) <=> D-glyceraldehyde 3-phosphate + glycerone phosphate  (intracellular)
   Genes: SFV_2152 or SFV_2971 or MetaCyc_GHZM_1440_MONOMER or MetaCyc_GHZM_1571_MONOMER or MetaCyc_GHZM_3614_MONOMER or MetaCyc_GHZM_2148_MONOMER or MetaCyc_GHZM_2967_MONOMER

2. ATP:glycerone phosphotransferase (MNXR1537_i), EC 2.7.1.29
   H(+) + ADP + glycerone phosphate <=> ATP + glycerone  (intracellular)
   Genes: SFV_1213 or SFV_1214 or MetaCyc_GHZM_1211_MONOMER or MetaCyc_GHZM_1212_MONOMER or MetaCyc_GHZM_1213_MONOMER

3. ATP:D-fructose-6-phosphate 1-phosphotransferase (MNXR39694_i), EC 2.7.1.11
   H(+) + D-fructofuranose 1,6-bisphosphate(4-) + ADP <=> ATP + beta-D-fructofuranose 6-phosphate(2-)  (intracellular)
   Genes: SFV_1498 or SFV_3578 or SFV_3996 or SFV_4259 or MetaCyc_GHZM_1495_MONOMER or MetaCyc_GHZM_3574_MONOMER

4. D-Fructose-1,6-bisphosphate 1-phosphohydrolase (MNXR39683_i), EC 3.1.3.11
   H2O + D-fructofuranose 1,6-bisphosphate(4-) <=> beta-D-fructofuranose 6-phosphate(2-) + phosphate  (intracellular)
   Genes: SFV_3996 or SFV_4259 or SFV_1498 or SFV_3578 or MetaCyc_GHZM_3992_MONOMER or MetaCyc_GHZM_4255_MONOMER

5. 3-Phosphoserine:2-oxoglutarate aminotransferase (MNXR32268_i), EC 2.6.1.52
   2-oxoglutarate + O-phospho-L-serine <=> 3-phospho-hydroxypyruvate + L-glutamate  (intracellular)
   Genes: SFV_0907 or MetaCyc_GHZM_906_MONOMER

6. 3-Phospho-D-glycerate:NAD+ 2-oxidoreductase (MNXR4184_i), EC 1.1.1.95
   H(+) + NADH(2-) + 3-phospho-hydroxypyruvate <=> 3-phospho-D-glycerate + NAD(+)  (intracellular)
   Genes: SFV_2960 or MetaCyc_GHZM_2956_MONOMER

7. 2-Phospho-D-glycerate 2,3-phosphomutase (MNXR4195_i), EC 5.4.2.1, 5.4.2.4
   3-phospho-D-glycerate <=> 2-phospho-D-glycerate  (intracellular)
   Genes: SFV_0585 or SFV_3917 or SFV_4429 or MetaCyc_GHZM_584_MONOMER or MetaCyc_GHZM_3913_MONOMER or MetaCyc_GHZM_4425_MONOMER

8. 2-phospho-D-glycerate hydro-lyase (phosphoenolpyruvate-forming) (MNXR1898_i), EC 4.2.1.11
   H2O + phosphoenolpyruvate <=> 2-phospho-D-glycerate  (intracellular)
   Genes: SFV_2676 or MetaCyc_GHZM_2672_MONOMER

9. ATP:(R)-glycerate 2-phosphotransferase (MNXR2757_i), EC 2.7.1.165, 2.7.1.31
   H(+) + 2-phospho-D-glycerate + ADP <=> D-glycerate + ATP  (intracellular)
   Genes: MetaCyc_GHZM_3160_MONOMER

10. (S)-malate:NAD+ oxidoreductase (MNXR3464_i), EC 1.1.1.299, 1.1.1.37, 1.1.1.38
   H(+) + NADH(2-) + oxaloacetate <=> NAD(+) + (S)-malate  (intracellular)
   Genes: SFV_3263 or MetaCyc_GHZM_3259_MONOMER

11. (S)-Malate:CoA ligase (ADP-forming) (MNXR9750_i), EC 6.2.1.9
   CoA + ATP + (S)-malate <=> (S)-malyl-CoA + ADP + phosphate  (intracellular)
   Genes: MetaCyc_GHZM_607_MONOMER

12. (3S)-3-carboxy-3-hydroxypropanoyl-CoA glyoxylate-lyase (acetyl-CoA-forming) (MNXR7109_i), EC 4.1.3.24
   acetyl-CoA(4-) + glyoxylate <=> (S)-malyl-CoA  (intracellular)

13. Formate:NAD+ oxidoreductase (MNXR2200_i), EC 1.2.1.2
   formate + NAD(+) <=> NADH(2-) + CO(2)  (intracellular)
   Genes: SFV_1745 or SFV_1746 or SFV_1747 or SFV_3601 or SFV_3602 or SFV_3603 or MetaCyc_GHZM_2779_MONOMER

14. phosphate:oxaloacetate carboxy-lyase (adding phosphate;phosphoenolpyruvate-forming) (MNXR4381_i), EC 4.1.1.31
   H(+) + oxaloacetate + phosphate <=> CO(2) + H2O + phosphoenolpyruvate  (intracellular)
   Genes: SFV_4025 or SFV_3408

15. pyruvate:ferredoxin 2-oxidoreductase (CoA-acetylating) (MNXR56605_i), EC 1.2.7.-, 1.2.7.1
   H(+) + CO(2) + reduced ferredoxin + acetyl-CoA(4-) <=> CoA + oxidized ferredoxin + pyruvate  (intracellular)
   Genes: SFV_0105 or SFV_0106 or SFV_0107 or SFV_0806 or SFV_0903 or SFV_3155 or SFV_4020 or SFV_1811

16. ATP:pyruvate,water phosphotransferase (MNXR4414_i), EC 2.7.9.2
   H2O + pyruvate + ATP <=> 2 H(+) + AMP + phosphoenolpyruvate + phosphate  (intracellular)
   Genes: SFV_1522 or SFV_1699 or SFV_1856 or MetaCyc_GHZM_1519_MONOMER

17. formate:NADP+ oxidoreductase (MNXR6148_i), EC 1.2.1.2, 1.2.1.43
   formate + NADP(+) <=> CO(2) + NADPH  (intracellular)
   Genes: SFV_1745 or SFV_1746 or SFV_1747 or SFV_3601 or SFV_3602 or SFV_3603

18. methanol:NAD+ oxidoreductase (MNXR640_i), EC 1.1.1.244
   H(+) + NADH(2-) + formaldehyde <=> methanol + NAD(+)  (intracellular)
   Genes: SFV_1488 or SFV_4012

19. Methanol:oxygen oxidereductase (MNXR10335_i), EC 1.1.3.13
   hydrogen peroxide + formaldehyde <=> methanol + dioxygen  (intracellular)
   Genes: SFV_1488 or SFV_4012

20. methanol:ferricytochrome-c oxidoreductase (MNXR14745_i), EC 1.1.2.7
   2 H(+) + 2 ferrocytochrome c + formaldehyde <=> methanol + 2 ferricytochrome c  (intracellular)
   Genes: SFV_1488 or SFV_4012

21. O-phospho-L-serine phosphohydrolase (MNXR4486_i), EC 3.1.3.2, 3.1.3.26, 3.1.3.3, 3.1.3.8
   H2O + O-phospho-L-serine <=> L-serine + phosphate  (intracellular)
   Genes: SFV_4422 or MetaCyc_GHZM_4418_MONOMER

22. 5,10-Methylenetetrahydrofolate:glycine hydroxymethyltransferase (MNXR2619_i), EC 2.1.2.1
   (6R)-5,10-methylenetetrahydrofolate + H2O + glycine <=> L-serine + (6S)-5,6,7,8-tetrahydrofolate  (intracellular)
   Genes: SFV_2599 or SFV_2953 or MetaCyc_GHZM_857_MONOMER or MetaCyc_GHZM_2595_MONOMER

23. 5,10-methylenetetrahydromethanopterin:glycine hydroxymethyltransferase (MNXR18595_i), EC 2.1.2.-, 2.1.2.1
   H2O + glycine + 5,10-methylenetetrahydromethanopterin(3-) <=> L-serine + 5,6,7,8-tetrahydromethanopterin(3-)  (intracellular)
   Genes: SFV_2599

24. L-Serine:glyoxylate aminotransferase (MNXR5465_i), EC 2.6.1.45
   L-serine + glyoxylate <=> glycine + 3-hydroxypyruvate  (intracellular)
   Genes: SFV_2599

25. acetyl-CoA:phosphate acetyltransferase (MNXR4502_i), EC 2.3.1.8
   CoA + acetyl phosphate(2-) <=> acetyl-CoA(4-) + phosphate  (intracellular)
   Genes: SFV_2364 or MetaCyc_GHZM_2360_MONOMER

26. Acetate:CoA ligase (AMP-forming) (MNXR453_i), EC 6.2.1.1
   diphosphate(3-) + AMP + acetyl-CoA(4-) <=> CoA + acetate + ATP  (intracellular)
   Genes: SFV_4142 or MetaCyc_GHZM_4138_MONOMER

27. ATP:acetate phosphotransferase (MNXR390_i), EC 2.7.2.1, 2.7.2.15
   acetyl phosphate(2-) + ADP <=> acetate + ATP  (intracellular)
   Genes: SFV_2363 or MetaCyc_GHZM_2359_MONOMER

28. S-Formylglutathione hydrolase (MNXR4826_i), EC 3.1.2.12
   H2O + S-formylglutathionate(1-) <=> H(+) + formate + glutathione  (intracellular)
   Genes: SFV_2229

29. S-(hydroxymethyl)glutathione synthase (MNXR2064_i), EC 4.4.1.22
   formaldehyde + glutathione <=> S-(hydroxymethyl)glutathione(1-)  (intracellular)